One subsystem of Cecum.out.p_ctg.gfa.seq.fa.len.circular.fa.085 (ParkinsonLab/ChickenGIT_modeling), a genome-scale metabolic model of an organism or community that the file does not name: 18 reactions and 2 genes.

1. Ethanol:NAD+ oxidoreductase, EC 1.1.1.1
   NAD + Ethanol <-> H+ + NADH + Acetaldehyde  (cytosol)
   Genes: Cecum_out_p_ctg_gfa_seq_fa_len_circular__919852_918704

2. Glycerol:NAD+ oxidoreductase, EC 1.1.1.1
   NAD + Glycerol <-> H+ + NADH + D-Glyceraldehyde  (cytosol)
   Genes: Cecum_out_p_ctg_gfa_seq_fa_len_circular__919852_918704

3. Retinol:NAD+ oxidoreductase, EC 1.1.1.1
   NAD + Retinol <-> H+ + NADH + Retinal  (cytosol)
   Genes: Cecum_out_p_ctg_gfa_seq_fa_len_circular__919852_918704

4. Propane-1,3-diol:NAD+ 1-oxidoreductase, EC 1.1.1.202
   H+ + NADH + Propanal <-> NAD + Optal  (cytosol)
   Genes: Cecum_out_p_ctg_gfa_seq_fa_len_circular__919852_918704

5. Phenylethylalcohol:NAD+ oxidoreductase, EC 1.1.1.1
   NAD + 2-phenylethanol <-> H+ + NADH + alpha-Tolualdehyde  (cytosol)
   Genes: Cecum_out_p_ctg_gfa_seq_fa_len_circular__919852_918704

6. ATP:branched-chain-fatty-acid 1-phosphotransferase, EC 2.7.2.7, 2.7.2.1, 2.7.2.15, 2.7.2.14
   H+ + ATP + Isobutyrate <-> ADP + 2-Methylpropionyl phosphate  (cytosol)
   Genes: Cecum_out_p_ctg_gfa_seq_fa_len_circular__855052_853871

7. 4-Hydroxyphenylethanol:NAD+ oxidoreductase, EC 1.1.1.1
   NAD + Tyrosol <-> H+ + NADH + 4-Hydroxyphenylacetaldehyde  (cytosol)
   Genes: Cecum_out_p_ctg_gfa_seq_fa_len_circular__919852_918704

8. rxn03282, EC 1.1.1.1
   NAD + 5beta-Cholestane-3alpha,7alpha,26-triol <-> H+ + NADH + 3alpha,7alpha-Dihydroxy-5beta-cholestan-26-al  (cytosol)
   Genes: Cecum_out_p_ctg_gfa_seq_fa_len_circular__919852_918704

9. 3,4-Dihydroxyphenylethyleneglycol:NAD+ oxidoreductase, EC 1.1.1.1
   NAD + 3,4-Dihydroxyphenylethyleneglycol <-> H+ + NADH + 3,4-Dihydroxymandelaldehyde  (cytosol)
   Genes: Cecum_out_p_ctg_gfa_seq_fa_len_circular__919852_918704

10. 3-Methylbutanol:NAD(P) oxidoreductase, EC 1.1.1.1
   NAD + Isoamyl alcohol <-> H+ + NADH + 3-Methylbutanal  (cytosol)
   Genes: Cecum_out_p_ctg_gfa_seq_fa_len_circular__919852_918704

11. 1-hydroxymethylnaphthalene:NAD+ oxidoreductase, EC 1.1.1.1
   NAD + 1-Naphthalenemethanol <-> H+ + NADH + 1-Naphthaldehyde  (cytosol)
   Genes: Cecum_out_p_ctg_gfa_seq_fa_len_circular__919852_918704

12. (2-naphthyl)methanol:NAD+ oxidoreductase, EC 1.1.1.1
   NAD + (2-Naphthyl)methanol <-> H+ + NADH + 2-Naphthaldehyde  (cytosol)
   Genes: Cecum_out_p_ctg_gfa_seq_fa_len_circular__919852_918704

13. Trichloroethanol:NAD+ oxidoreductase, EC 1.1.1.1
   H+ + NADH + Chloral hydrate -> H2O + NAD + Trichloroethanol  (cytosol)
   Genes: Cecum_out_p_ctg_gfa_seq_fa_len_circular__919852_918704

14. alcophosphamide:NAD+ oxidoreductase, EC 1.1.1.1
   H+ + NADH + Aldophosphamide <-> NAD + Alcophosphamide  (cytosol)
   Genes: Cecum_out_p_ctg_gfa_seq_fa_len_circular__919852_918704

15. 2-phenyl-1,3-propanediol monocarbamate:NAD+ oxidoreductase, EC 1.1.1.1
   NAD + 2-Phenyl-1,3-propanediol monocarbamate <-> H+ + NADH + 3-Carbamoyl-2-phenylpropionaldehyde  (cytosol)
   Genes: Cecum_out_p_ctg_gfa_seq_fa_len_circular__919852_918704

16. 4-hydroxy-5-phenyltetrahydro-1,3-oxazin-2-one:NAD+ oxidoreductase, EC 1.1.1.1
   NAD + 4-Hydroxy-5-phenyltetrahydro-1,3-oxazin-2-one <-> H+ + NADH + 5-Phenyl-1,3-oxazinane-2,4-dione  (cytosol)
   Genes: Cecum_out_p_ctg_gfa_seq_fa_len_circular__919852_918704

17. trans-3-Chloro-2-propene-1-ol:NAD+ oxidoreductase, EC 1.1.1.1
   NAD + trans-3-Chloro-2-propene-1-ol <-> H+ + NADH + 3-Chloroallyl aldehyde  (cytosol)
   Genes: Cecum_out_p_ctg_gfa_seq_fa_len_circular__919852_918704

18. cis-3-Chloro-2-propene-1-ol:NAD+ oxidoreductase, EC 1.1.1.1
   NAD + cis-3-Chloro-2-propene-1-ol <-> H+ + NADH + cis-3-Chloroallyl aldehyde  (cytosol)
   Genes: Cecum_out_p_ctg_gfa_seq_fa_len_circular__919852_918704

Genes: Cecum_out_p_ctg_gfa_seq_fa_len_circular__919852_918704, Cecum_out_p_ctg_gfa_seq_fa_len_circular__855052_853871

Subsystem: (S)-propane-1,2-diol degradation